One subsystem of AGORA2 Klebsiella pneumoniae subsp pneumoniae KPNIH17, a genome-scale metabolic model of Klebsiella pneumoniae subsp pneumoniae KPNIH17, version 2.01: 29 reactions and 59 genes.
Reactions are grouped by the subsystem they have in other AGORA2 strains.

1. Aminoacetone:Oxygen Oxidoreductase (Deaminating) (Flavin-Containing), EC 1.4.3.21, 1.4.3.4, 1.4.3.6
   ammonioacetone + Water + O2 → Hydrogen peroxide + methylglyoxal + Ammonium  (cytoplasm)
   Genes: KPNIH17_RS15180
   Rhea 28189; KEGG R02529; MetaNetX MNXR95149

2. aspartate kinase, irreversible
   L-aspartate + ATP → 4-Phospho-L-aspartate + ADP  (cytoplasm)
   Genes: 1128951.3.1720.peg or 1128951.3.3437.peg or 1128951.3.3957.peg

3. aspartate-semialdehyde dehydrogenase, EC 1.2.1.11
   L-Aspartate 4-semialdehyde + Nicotinamide adenine dinucleotide phosphate + hydrogenphosphate ⇌ 4-Phospho-L-aspartate + proton + Nicotinamide adenine dinucleotide phosphate - reduced  (cytoplasm)
   Genes: 1128951.3.2149_2.peg or 1128951.3.225_2.peg or 1128951.3.4012_2.peg
   MetaNetX MNXR832

4. Choline sulfate sulfohydrolase, EC 3.1.6.6
   Choline sulfate + Water → Choline + proton + sulfate  (cytoplasm)
   Genes: KPNIH17_RS25915
   MetaNetX MNXR1156

5. choline dehydrogenase, EC 1.1.1.-, 1.1.1.1
   Choline + Nicotinamide adenine dinucleotide → betaine aldehyde + proton + Nicotinamide adenine dinucleotide - reduced  (cytoplasm)
   Genes: KPNIH17_RS24460 or WP_004150827.1 or WP_004151585.1 or WP_002901714.1 or WP_002886990.1 or KPNIH17_RS16685 or WP_002901258.1 or KPNIH17_RS14200 or KPNIH17_RS12740 or KPNIH17_RS0128580 or KPNIH17_RS05855 or WP_004151164.1 or WP_004151427.1 or KPNIH17_RS04005 or WP_002904422.1 or KPNIH17_RS13530
   Rhea 33054; KEGG R08557; MetaNetX MNXR96697

6. betaine-aldehyde dehydrogenase, EC 1.2.1.8
   betaine aldehyde + Water + Nicotinamide adenine dinucleotide → glycine betaine + 2 proton + Nicotinamide adenine dinucleotide - reduced  (cytoplasm)
   Genes: KPNIH17_RS24465
   Rhea 15308; KEGG R02565; MetaNetX MNXR96237

7. betaine-aldehyde dehydrogenase, EC 1.2.1.8
   betaine aldehyde + Water + Nicotinamide adenine dinucleotide phosphate → glycine betaine + 2 proton + Nicotinamide adenine dinucleotide phosphate - reduced  (cytoplasm)
   Genes: KPNIH17_RS24465
   Rhea 30070; KEGG R02566; MetaNetX MNXR96238

8. Creatine amidinohydrolase
   creatine + Water ⇌ Sarcosine + Urea  (cytoplasm)
   Genes: KPNIH17_RS20635

9. homoserine dehydrogenase (NADH), EC 1.1.1.3
   L-homoserine + Nicotinamide adenine dinucleotide ⇌ L-Aspartate 4-semialdehyde + proton + Nicotinamide adenine dinucleotide - reduced  (cytoplasm)
   Genes: 1128951.3.1720_1.peg or 1128951.3.3957_1.peg
   MetaNetX MNXR3044

10. homoserine dehydrogenase (NADPH), EC 1.1.1.3
   L-homoserine + Nicotinamide adenine dinucleotide phosphate ⇌ L-Aspartate 4-semialdehyde + proton + Nicotinamide adenine dinucleotide phosphate - reduced  (cytoplasm)
   Genes: 1128951.3.1720.peg or 1128951.3.3957.peg
   MetaNetX MNXR3045

11. homoserine kinase, EC 2.7.1.39
   ATP + L-homoserine → ADP + proton + O-phosphonato-L-homoserine(2-)  (cytoplasm)
   Genes: 1128951.3.1721_6.peg
   Rhea 13988; KEGG R01771; MetaNetX MNXR100737

12. Threonine Synthase, EC 4.2.3.1
   Water + O-phosphonato-L-homoserine(2-) → hydrogenphosphate + L-threonine  (cytoplasm)
   Genes: 1128951.3.1722.peg
   KEGG R01466; MetaNetX MNXR104846

13. Threonine aldolase
   L-threonine → Acetaldehyde + Glycine  (cytoplasm)
   Genes: 1128951.3.3526.peg

14. glycine-cleavage complex, EC 1.4.4.2
   Glycine + proton + Lipoylprotein → S-Aminomethyldihydrolipoylprotein + Carbon dioxide  (cytoplasm)
   Genes: KPNIH17_RS18100 or WP_002909092.1
   MetaNetX MNXR55549

15. glycine cleavage complex, EC 2.1.2.10
   S-Aminomethyldihydrolipoylprotein + 5,6,7,8-Tetrahydrofolate → Dihydrolipolprotein + 5,10-Methylenetetrahydrofolate + Ammonium  (cytoplasm)
   Genes: (KPNIH17_RS18110 and KPNIH17_RS18105) or KPNIH17_RS25955 or WP_004152007.1
   MetaNetX MNXR82977

16. glycine-cleavage complex, EC 1.8.1.4
   Dihydrolipolprotein + Nicotinamide adenine dinucleotide → proton + Lipoylprotein + Nicotinamide adenine dinucleotide - reduced  (cytoplasm)
   Genes: (KPNIH17_RS18105 and KPNIH17_RS18100) or (KPNIH17_RS18105 and unknown genes or WP_004151782.1
   MetaNetX MNXR2572

17. glycine C-acetyltransferase irreversible
   Acetyl-CoA + Glycine → L-2-amino-3-oxobutanoic acid + Coenzyme A  (cytoplasm)
   Genes: 1128951.3.4516_4.peg

18. L-threonine dehydrogenase, EC 1.1.1.103
   Nicotinamide adenine dinucleotide + L-threonine → L-2-amino-3-oxobutanoic acid + proton + Nicotinamide adenine dinucleotide - reduced  (cytoplasm)
   Genes: 1128951.3.4517.peg
   MetaNetX MNXR69968

19. L-Threonine Deaminase, EC 4.3.1.19
   L-threonine → 2-Oxobutanoate + Ammonium  (cytoplasm)
   Genes: 1128951.3.5024_2.peg or 1128951.3.5285_3.peg
   KEGG R00996; MetaNetX MNXR104714

20. O-carbamoyl-L-serine ammonia-lyase (decarboxylating; pyruvate-forming)
   Water + proton + O-Carbamoyl-L-serine ⇌ Carbon dioxide + 2 Ammonium + Pyruvate  (cytoplasm)
   Genes: WP_002915259.1 or WP_004151445.1

21. serine-pyruvate aminotransferase, EC 2.6.1.51
   Pyruvate + L-serine ⇌ L-alanine + 3-hydroxypyruvate  (cytoplasm)
   Genes: KPNIH17_RS08075 and KPNIH17_RS08075
   KEGG R00585; MetaNetX MNXR104504

22. glycerate dehydrogenase, EC 1.1.1.29
   proton + 3-hydroxypyruvate + Nicotinamide adenine dinucleotide - reduced ⇌ D-glycerate + Nicotinamide adenine dinucleotide  (cytoplasm)
   Genes: WP_002901726.1 or WP_002901726.1
   MetaNetX MNXR2769

23. Glycerate dehydrogenase (NADP), EC 1.1.1.79, 1.1.1.81
   proton + 3-hydroxypyruvate + Nicotinamide adenine dinucleotide phosphate - reduced ⇌ D-glycerate + Nicotinamide adenine dinucleotide phosphate  (cytoplasm)
   Genes: WP_002901726.1 or WP_002901726.1
   MetaNetX MNXR3016

24. 3-Phospho-D-glycerateNAD+ 2-oxidoreductase, EC 1.1.1.95
   3-Phospho-D-glycerate + Nicotinamide adenine dinucleotide ⇌ 3-phosphonatooxypyruvate(3-) + proton + Nicotinamide adenine dinucleotide - reduced  (cytoplasm)
   Genes: 1128951.3.1289.peg or 1128951.3.1418.peg or 1128951.3.582.peg or 1128951.3.583.peg
   MetaNetX MNXR4184

25. Phosphoserine Transaminase, EC 2.6.1.52
   3-phosphonatooxypyruvate(3-) + L-glutamate → 2-Oxoglutarate + O-Phospho-L-serine  (cytoplasm)
   Genes: 1128951.3.3493_2.peg
   Rhea 14332; KEGG R04173; MetaNetX MNXR103225

26. Phosphoserine Phosphatase (L-Serine), EC 3.1.3.3
   Water + O-Phospho-L-serine → hydrogenphosphate + L-serine  (cytoplasm)
   Genes: 1128951.3.1261_4.peg or 1128951.3.1704_4.peg or 1128951.3.4314_6.peg
   Rhea 21211; KEGG R00582; MetaNetX MNXR103260

27. L-Serine hydro-lyase (adding homocysteine)
   Hydrogen sulfide + L-serine → L-cysteine + Water  (cytoplasm)
   Genes: WP_004150913.1 or KPNIH17_RS24120
   MetaNetX MNXR35532

28. glycine hydroxymethyltransferase
   L-serine + 5,6,7,8-Tetrahydrofolate → Glycine + Water + 5,10-Methylenetetrahydrofolate  (cytoplasm)
   Genes: 1128951.3.4305.peg

29. d_Serine deaminase, EC 4.3.1.18
   D-serine → Ammonium + Pyruvate  (cytoplasm)
   Genes: WP_002923300.1 or KPNIH17_RS09020
   MetaNetX MNXR84189

Genes: KPNIH17_RS15180, 1128951.3.2149_2.peg, 1128951.3.225_2.peg, 1128951.3.4012_2.peg, 1128951.3.1720.peg, 1128951.3.3437.peg, 1128951.3.3957.peg, KPNIH17_RS24465, KPNIH17_RS24460, WP_004150827.1, WP_004151585.1, WP_002901714.1, WP_002886990.1, KPNIH17_RS16685, WP_002901258.1, KPNIH17_RS14200, KPNIH17_RS12740, KPNIH17_RS0128580, KPNIH17_RS05855, WP_004151164.1, WP_004151427.1, KPNIH17_RS04005, WP_002904422.1, KPNIH17_RS13530, KPNIH17_RS25915, KPNIH17_RS20635, WP_004150913.1, KPNIH17_RS24120, KPNIH17_RS18100, WP_002909092.1, KPNIH17_RS18110, KPNIH17_RS18105, KPNIH17_RS25955, WP_004152007.1, WP_004151782.1, 1128951.3.4305.peg, 1128951.3.4516_4.peg, WP_002901726.1, 1128951.3.1720_1.peg, 1128951.3.3957_1.peg, 1128951.3.1721_6.peg, WP_002915259.1, WP_004151445.1, 1128951.3.1289.peg, 1128951.3.1418.peg, 1128951.3.582.peg, 1128951.3.583.peg, 1128951.3.3493_2.peg, 1128951.3.1261_4.peg, 1128951.3.1704_4.peg, 1128951.3.4314_6.peg, WP_002923300.1, KPNIH17_RS09020, KPNIH17_RS08075, 1128951.3.3526.peg, 1128951.3.4517.peg, 1128951.3.5024_2.peg, 1128951.3.5285_3.peg, 1128951.3.1722.peg

Subsystem: Glycine, serine, alanine, and threonine metabolism